Organism: Homo sapiens
Category: Metabolic

Description
A triglyceride (TG, triacylglycerol, TAG, or triacylglyceride) is an ester derived from glycerol and three fatty acids. Triglycerides are the main constituents of body fat in humans and other animals, as well as vegetable fat. They are also present in the blood to enable the bidirectional transference of adipose fat and blood glucose from the liver, and are a major component of human skin oils. (Wikipedia) De novo biosynthesis of triglycerides is also known as the phosphatidic acid pathway, and it is mainly associated with the liver and adipose tissue. All membrane-localized enzymes are coloured dark green in the image. First, dihydroxyacetone phosphate (or glycerone phosphate) from glycolysis is used by the cytosolic enzyme glycerol-3-phosphate dehydrogenase [NAD(+)] to synthesize sn-glycerol 3-phosphate. Second, the mitochondrial outer membrane enzyme glycerol-3-phosphate acyltransferase esterifies an acyl-group to the sn-1 position of sn-glycerol 3-phosphate to form 1-acyl-sn-glycerol 3-phosphate (lysophosphatidic acid or LPA). The next three steps are localized to the endoplasmic reticulum membrane. The enzyme 1-acyl-sn-glycerol-3-phosphate acyltransferase converts LPA into phosphatidic acid (1,2-diacyl-sn-glycerol 3-phosphate) by esterifying an acyl-group to the sn-2 position of the glycerol backbone. Next, magnesium-dependent phosphatidate phosphatase catalyzes the conversion of phosphatidic acid into diacylglycerol. Last, the enzyme diacylglycerol O-acyltransferase synthesizes triacylglycerol from diacylglycerol and a fatty acyl-CoA.

Reactions and transport
1. NADH + Dihydroxyacetone phosphate + Hydrogen Ion => NAD + Glycerol 3-phosphate; enzyme: Glycerol-3-phosphate dehydrogenase [NAD(+)], cytoplasmic (GPD1)
2. Isodocosanoyl-CoA + Glycerol 3-phosphate => Coenzyme A + LPA(i-22:0/0:0); enzyme: Glycerol-3-phosphate acyltransferase 1, mitochondrial (GPAM)
3. Anteisoheneicosanoyl-CoA + LPA(i-22:0/0:0) => Coenzyme A + PA(i-22:0/a-21:0); enzyme: 1-acyl-sn-glycerol-3-phosphate acyltransferase alpha (AGPAT1)
4. Water + PA(i-22:0/a-21:0) => DG(i-22:0/a-21:0/0:0) + Phosphate; enzyme: Phosphatidate phosphatase LPIN1 (LPIN1)
5. DG(i-22:0/a-21:0/0:0) + Isohexadecanoyl-CoA => Coenzyme A + TG(i-22:0/a-21:0/i-16:0); enzyme: Diacylglycerol O-acyltransferase 1 (DGAT1)

Linked pathways
Glycolysis via Dihydroxyacetone phosphate

Proteins
Glycerol-3-phosphate acyltransferase 1, mitochondrial (GPAM, Q9HCL2); Glycerol-3-phosphate dehydrogenase [NAD(+)], cytoplasmic (GPD1, P21695); 1-acyl-sn-glycerol-3-phosphate acyltransferase alpha (AGPAT1, Q99943); Diacylglycerol O-acyltransferase 1 (DGAT1, O75907); Phosphatidate phosphatase LPIN1 (LPIN1, Q14693)

Metabolites
Anteisoheneicosanoyl-CoA; Coenzyme A; DG(i-22:0/a-21:0/0:0); Dihydroxyacetone phosphate; Glycerol 3-phosphate; Hydrogen Ion; Isodocosanoyl-CoA; Isohexadecanoyl-CoA; LPA(i-22:0/0:0); NAD; NADH; PA(i-22:0/a-21:0); Phosphate; TG(i-22:0/a-21:0/i-16:0); Water

References
PMID 18238778, PMID 21873652, PMID 16214399, PMID 8944226, PMID 24549054, PMID 7772607, PMID 14702039, PMID 17974005

Pathway: De Novo Triacylglycerol Biosynthesis TG(i-22:0/a-21:0/i-16:0) (SMP0042065, PW042969)